AGORA2 Acinetobacter baumannii Naval 78: Glutathione metabolism
Organism: Acinetobacter baumannii Naval 78
7 reactions and 11 genes.

reaction | equation | compartment | EC | gene rule | PMID
(5-Glutamyl)-peptide:amino-acid 5-glutamyltransferase | L-3-Cyanoalanine + L-glutamate + proton <=> gamma-Glutamyl-beta-cyanoalanine + Water | cytosol | 2.3.2.2 | ACINNAV78_RS17670 | -
(5-Glutamyl)-peptide:amino-acid 5-glutamyltransferase | L-3-Cyanoalanine + L-glutamate + 2 proton => gamma-Glutamyl-3-aminopropiononitrile + Carbon dioxide + Water | cytosol | 2.3.2.2 | ACINNAV78_RS17670 | -
Alanyl Aminopeptidase (Cys-Gly) | L-cysteinylglycine + Water => L-cysteine + Glycine | cytosol | 3.4.11.1, 3.4.11.2, 3.4.11.23, 3.4.13.-, 3.4.13.18 | (ACINNAV78_RS10230 or ACINNAV78_RS06760) or ACINNAV78_RS10860 or (ACINNAV78_RS20080 or ACINNAV78_RS14380) or ACINNAV78_RS10495 | -
Gamma-Glutamylcysteine Synthetase | ATP + L-cysteine + L-glutamate => ADP + gamma-L-Glutamyl-L-cysteine + proton + hydrogenphosphate | cytosol | 6.3.2.2 | ACINNAV78_RS11315 | -
Glutathione Synthetase | ATP + gamma-L-Glutamyl-L-cysteine + Glycine => ADP + Reduced glutathione + proton + hydrogenphosphate | cytosol | 6.3.2.3 | ACINNAV78_RS22325 | -
Glutathione Peroxidase | 2 Reduced glutathione + Hydrogen peroxide => Oxidized glutathione + 2 Water | cytosol | 1.11.1.9 | ACINNAV78_RS06250 or ACINNAV78_RS20305 | -
Gamma-glutamyltransferase | L-cysteinylglycine + L-glutamate => Reduced glutathione + Water | cytosol | 2.3.2.2 | ACINNAV78_RS17670 | -

Genes: ACINNAV78_RS17670, ACINNAV78_RS10230, ACINNAV78_RS06760, ACINNAV78_RS10860, ACINNAV78_RS20080, ACINNAV78_RS14380, ACINNAV78_RS10495, ACINNAV78_RS11315, ACINNAV78_RS06250, ACINNAV78_RS20305, ACINNAV78_RS22325